AGORA 1.03 Coprococcus comes ATCC 27758: Glyoxylate and dicarboxylate metabolism
Organism: Coprococcus comes ATCC 27758
6 reactions and 9 genes.

reaction | equation | compartment | EC | gene rule | PMID
Glyoxylate Oxidase | glyoxylate + H2O + NAD+ => 2 H+ + NADH + oxalate(2-) | cytosol | - | 470146.3.peg.3018 | -
lacaldehyde reductase (S-propane-1,2-diol forming) | H+ + (S)-lactaldehyde + NADH <=> (S)-propane-1,2-diol + NAD+ | cytosol | 1.1.1.77 | 470146.3.peg.2724 | -
Phosphoglycolate Phosphatase | 2-phosphonatoglycolate(3-) + H2O => glycolate + phosphate | cytosol | 3.1.3.18 | 470146.3.peg.1534 | -
L(+)-tartrate dehydratase | L-tartrate => H2O + Oxaloacetate | cytosol | 4.2.1.32 | (470146.3.peg.1329 and 470146.3.peg.1331) or (470146.3.peg.1798 and 470146.3.peg.1799) | -
tartronate semialdehyde reductase | 2-Hydroxy-3-oxopropanoate + H+ + NADH <=> D-glycerate + NAD+ | cytosol | 1.1.1, 1.1.1.60 | 470146.3.peg.1436 and 470146.3.peg.1437 | -
tartronate semialdehyde reductase, NADP | 2-Hydroxy-3-oxopropanoate + H+ + NADPH => D-glycerate + NADP+ | cytosol | - | 470146.3.peg.1436 and 470146.3.peg.1437 | -

Genes: 470146.3.peg.3018, 470146.3.peg.2724, 470146.3.peg.1534, 470146.3.peg.1329, 470146.3.peg.1331, 470146.3.peg.1798, 470146.3.peg.1799, 470146.3.peg.1436, 470146.3.peg.1437